GCA_001729785.1 (dienerlab/2026_strain_course): 5,6-dimethylbenzimidazole biosynthesis I (aerobic)
Organism: an organism or community that the file does not name
3 reactions and 4 genes.

1. ATP:riboflavin 5'-phosphotransferase, EC 2.7.1.26
   Riboflavin + ATP → H+ + ADP + FMN  (cytosol)
   Genes: CP017183_1_653
   KEGG R00549; MetaNetX MNXR103429

2. FMNH2:NAD+ oxidoreductase, EC 1.5.1.39
   2 H+ + NADH + FMN → NAD + FMNH2  (cytosol)
   Genes: CP017183_1_1370 or CP017183_1_1469 or CP017183_1_210
   KEGG R05705; MetaNetX MNXR99607

3. FMNH2:NADP+ oxidoreductase, EC 1.5.1.39
   2 H+ + NADPH + FMN → NADP + FMNH2  (cytosol)
   Genes: CP017183_1_1370 or CP017183_1_1469 or CP017183_1_210
   KEGG R05706; MetaNetX MNXR99597